Vancomycin resistance - Pseudomonas putida W619
KEGG pathway ppw01502
Organism: Pseudomonas putida W619 (Prokaryotes > Bacteria > other Gammaproteobacteria > Pseudomonas)
Derived from the reference map by orthology, which does not show that the pathway is active here.
Class: Human Diseases > Drug resistance: antimicrobial

Vancomycin (VCM) is a glycopeptide antibiotic agent that inhibits the synthesis of peptidolgycan in the production of bacterial cell walls. It is active in most Gram-positive bacteria and acts by binding to the D-Ala-D-Ala C-terminus of pentapeptide, thus blocking the addition of subunits to the peptidoglycan backbone. The resistance to VCM was first described among enterococci in the late 1980s in Europe. Subsequently, vancomycin-resistant enteococci (VRE) have been observed in many countries. The genes encoding resistance are carried on plasmids that can tranfer themselves from cell to cell and on tranponsons that can jump from plamids to the chromosome. Up to now, at least six resistance operon types are characterized, namely VanA, VanB, VanC, VanD, VanE and VanG. The VanA and VanB operons are detected on plasmids or in the chromosome, whereas the rest are found in the chromosome. In addition, Streptomyces, which is non-pathogenic, non-glycopeptide-producing actinomycete, also shows high-level resistance to VCM. In Streptomyces, novel genes (vanK and vanJ) are characterized with no counterparts found in the resistance clusters of pathogenic bacteria. The expression of vancomycin resistance pathway is induced by the VanS-VanR two component system, and D-Ala-D-Lac or D-Ala-D-Ser dipsipeptides are formed in place of D-Ala-D-Ala dipeptide. Thus, VCM cannot bind to pentadepsipeptide[D-Lac] or pentadepsipeptide[D-Ser]. The D-Ala-D-Lac variation shows high levels of resistance to VCM, especially in VanA type, wheras the D-Ala-D-Ser variation shows low levels of resistance. The modified pepidoglycan can interact with cross-linking enzymes (PBPs), thus cell wall is successfully formed.

[Genes]
PputW619_0946: D-alanine--D-alanine ligase [K01921; EC 6.3.2.4]
PputW619_3672: D-alanine--D-alanine ligase [K01921; EC 6.3.2.4]
PputW619_3677: D-alanine--D-alanine ligase [K01921; EC 6.3.2.4]
PputW619_0201: alanine racemase [K01775; EC 5.1.1.1]
PputW619_0940: UDP-N-acetylmuramoylalanyl-D-glutamyl-2,6-diaminopimelate--D-alanyl-D-alanyl ligase [K01929; EC 6.3.2.10]
PputW619_0941: phospho-N-acetylmuramoyl-pentapeptide-transferase [K01000; EC 2.7.8.13]
PputW619_0944: UDP-N-acetylglucosamine--N-acetylmuramyl-(pentapeptide) pyrophosphoryl-undecaprenol N-acetylglucosamine transferase [K02563; EC 2.4.1.227]

[Related pathways]
Peptidoglycan biosynthesis
